BOFsensitivity_Yl (jdtibochab/sensitivityAnalysis): Carotenoid biosynthesis
Organism: an organism or community that the file does not name
27 reactions and 13 genes.

reaction | equation | compartment | EC | gene rule | PMID
alpha-carotene hydroxylase (zeinoxanthin forming) | alpha-Carotene + H+ + NADPH + O2 -> H2O + NADP+ + Zeinoxanthin | thylakoid lumen | 1.14.99 | maker_Scaffold_1824-augustus-gene-0.9 | -
zeinoxanthin hydroxylase | H+ + NADPH + O2 + Zeinoxanthin -> H2O + Lutein + NADP+ | thylakoid lumen | 1.14.99.45 | (augustus_masked_Scaffold_777-abinit-gene-0.7) or (maker_Scaffold_648-augustus-gene-0.90) or (maker_Scaffold_67-augustus-gene-0.72) | -
lutein hydroxylase | H+ + Lutein + NADPH + O2 <-> H2O + Loroxanthin + NADP+ | thylakoid lumen | - | - | -
alpha-carotene hydroxylase (alpha-cryptoxanthin forming) | alpha-Carotene + H+ + NADPH + O2 -> alpha-Cryptoxanthin + H2O + NADP+ | thylakoid lumen | 1.14.99 | (augustus_masked_Scaffold_777-abinit-gene-0.7) or (maker_Scaffold_648-augustus-gene-0.90) or (maker_Scaffold_67-augustus-gene-0.72) | -
cryptoxanthin hydroxylase | alpha-Cryptoxanthin + H+ + NADPH + O2 -> H2O + Lutein + NADP+ | thylakoid lumen | 1.14.99.45 | maker_Scaffold_1824-augustus-gene-0.9 | -
lycopene cyclase (beta-carotene producing) | gamma-Carotene <-> beta-Carotene | thylakoid lumen | 5.5.1.19 | maker_Scaffold_308-augustus-gene-0.94 | -
beta-carotene hydroxylase | beta-Carotene + H+ + NADPH + O2 <-> beta-Cryptoxanthin + H2O + NADP+ | thylakoid lumen | - | maker_Scaffold_1824-augustus-gene-0.9 | -
beta-Cryptoxanthin hydroxylase | beta-Cryptoxanthin + H+ + NADPH + O2 <-> H2O + NADP+ + Zeaxanthin | thylakoid lumen | - | maker_Scaffold_1824-augustus-gene-0.9 | -
antheraxanthin:ascorbate oxidoreductase | Antheraxanthin + Ascorbate <-> Dehydroascorbate + H2O + Zeaxanthin | thylakoid lumen | 1.23.5.1 | genemark_Scaffold_608-abinit-gene-0.22 | -
violaxanthin:ascorbate oxidoreductase | Ascorbate + Violaxanthin <-> Antheraxanthin + Dehydroascorbate + H2O | thylakoid lumen | 1.23.5.1 | genemark_Scaffold_608-abinit-gene-0.22 | -
antheraxanthin,NADH:oxygen oxidoreductase | Antheraxanthin + H+ + NADPH + O2 -> H2O + NADP+ + Violaxanthin | thylakoid lumen | 1.14.13.90 | maker_Scaffold_198-snap-gene-0.165 | -
neoxanthin synthase | Violaxanthin <-> Neoxanthin | thylakoid lumen | 5.3.99.9 | (maker_Scaffold_308-augustus-gene-0.94) or (maker_Scaffold_143-augustus-gene-0.218) | -
zeaxanthin,NADH:oxygen oxidoreductase | H+ + NADPH + O2 + Zeaxanthin -> Antheraxanthin + H2O + NADP+ | thylakoid lumen | 1.14.13.90 | maker_Scaffold_198-snap-gene-0.165 | -
beta-carotene ketolase | beta-Carotene + O2 <-> Echinenone + H2O | thylakoid lumen | - | maker_Scaffold_1065-augustus-gene-0.34 | -
phytoene synthase | 2 Geranylgeranyl diphosphate -> 2 H+ + Phytoene + 2 Diphosphate | chloroplast | - | maker_Scaffold_13-augustus-gene-0.157 | -
phytoene desaturase (1) | Phytoene + oxidized plastoquinone <-> Phytofluene + reduced plastoquinone | chloroplast | - | maker_Scaffold_134-augustus-gene-0.159 | -
phytoene desaturase (2) | Phytofluene + oxidized plastoquinone <-> reduced plastoquinone + zeta-Carotene | chloroplast | - | maker_Scaffold_134-augustus-gene-0.159 | -
Neurosporene oxidoreductase | Neurosporene + O2 + reduced plastoquinone <-> 2 H2O + Lycopene + oxidized plastoquinone | chloroplast | - | maker_Scaffold_134-augustus-gene-0.159 | -
lycopene cyclase (delta-carotene producing) | Lycopene <-> delta-Carotene | chloroplast | 5.5.1.18 | maker_Scaffold_143-augustus-gene-0.218 | -
lycopene cyclase (alpha-carotene producing) | delta-Carotene <-> alpha-Carotene | chloroplast | 5.5.1.19 | maker_Scaffold_308-augustus-gene-0.94 | -
lycopene cyclase (epsilon-carotene producing) | delta-Carotene <-> epsilon-Carotene | chloroplast | 5.5.1.18 | maker_Scaffold_143-augustus-gene-0.218 | -
lycopene cyclase (gamma-carotene producing) | Lycopene <-> gamma-Carotene | chloroplast | 5.5.1.19 | maker_Scaffold_308-augustus-gene-0.94 | -
zeta-carotene desaturase | O2 + reduced plastoquinone + zeta-Carotene <-> 2 H2O + Neurosporene + oxidized plastoquinone | chloroplast | - | maker_Scaffold_134-augustus-gene-0.159 | -
9-cis-violaxanthin synthesis | Violaxanthin -> 9-cis-violaxanthin | cytosol | - | - | -
9-cis-violaxanthin dioxygenase | O2 + 9-cis-violaxanthin -> Xanthoxin + C25-Epoxy-apo-aldehyde | cytosol | - | maker_Scaffold_64-snap-gene-0.292 | -
xanthoxin dehydrogenase | NAD+ + Xanthoxin -> H+ + NADH + Abscisic aldehyde | cytosol | - | genemark_Scaffold_1863-abinit-gene-0.6 | -
abscisic-aldehyde oxidase | H2O + O2 + Abscisic aldehyde -> H+ + Hydrogen peroxide + Abscisate | cytosol | - | - | -